A KEGG organism pathway
Organism: Methylovorus sp. MP688 (Prokaryotes > Bacteria > Betaproteobacteria > Methylovorus)
Projected from a reference pathway through KEGG orthologs, so not all of it need apply to this organism.

## Reaction sequence 1
Step 1: beta-D-Glucose 6-phosphate => D-Glucono-1,5-lactone 6-phosphate. beta-D-Glucose 6-phosphate + NADP+ <=> D-Glucono-1,5-lactone 6-phosphate + NADPH + H+ (R02736, EC 1.1.1.363, 1.1.1.49). Catalysed by glucose-6-phosphate 1-dehydrogenase: zwf (MPQ_1148). Alternatively: beta-D-Glucose 6-phosphate + NAD+ <=> D-Glucono-1,5-lactone 6-phosphate + NADH + H+ (R10907, EC 1.1.1.363). Catalysed by glucose-6-phosphate 1-dehydrogenase: zwf.
Step 2: D-Glucono-1,5-lactone 6-phosphate => 6-Phospho-D-gluconate. D-Glucono-1,5-lactone 6-phosphate + H2O <=> 6-Phospho-D-gluconate (R02035, EC 3.1.1.31). Catalysed by 6-phosphogluconolactonase: nagB (MPQ_1150).
Step 3: 6-Phospho-D-gluconate => D-Ribulose 5-phosphate. 6-Phospho-D-gluconate + NADP+ <=> D-Ribulose 5-phosphate + CO2 + NADPH + H+ (R01528, EC 1.1.1.44). Catalysed by 6-phosphogluconate dehydrogenase: gnd (MPQ_1149). Alternatively: 6-Phospho-D-gluconate + NAD+ <=> D-Ribulose 5-phosphate + CO2 + NADH + H+ (R10221, EC 1.1.1.343). Catalysed by 6-phosphogluconate dehydrogenase: gnd.
Step 4: D-Ribulose 5-phosphate <=> D-Xylulose 5-phosphate (R01529, EC 5.1.3.1). Catalysed by ribulose-phosphate 3-epimerase: rpe (MPQ_2463).
Step 5: From the product of step 3: D-Ribulose 5-phosphate <=> D-Ribose 5-phosphate. D-Ribose 5-phosphate <=> D-Ribulose 5-phosphate (R01056, EC 5.3.1.6). Catalysed by ribose 5-phosphate isomerase A: rpiA (MPQ_0175), MPQ_1201.
Step 6: D-Ribose 5-phosphate + D-Xylulose 5-phosphate <=> Sedoheptulose 7-phosphate + D-Glyceraldehyde 3-phosphate. Sedoheptulose 7-phosphate + D-Glyceraldehyde 3-phosphate <=> D-Ribose 5-phosphate + D-Xylulose 5-phosphate (R01641, EC 2.2.1.1). Catalysed by transketolase: tktA (MPQ_0505).
Step 7: Sedoheptulose 7-phosphate + D-Glyceraldehyde 3-phosphate <=> D-Erythrose 4-phosphate + D-Fructose 6-phosphate (R08575, EC 2.2.1.2). Catalysed by transaldolase: mipB (MPQ_1562).
Step 8: D-Erythrose 4-phosphate + D-Xylulose 5-phosphate <=> D-Fructose 6-phosphate + D-Glyceraldehyde 3-phosphate. D-Fructose 6-phosphate + D-Glyceraldehyde 3-phosphate <=> D-Erythrose 4-phosphate + D-Xylulose 5-phosphate (R01067, EC 2.2.1.1). Catalysed by transketolase: tktA.
Step 9: D-Fructose 6-phosphate <=> alpha-D-Glucose 6-phosphate. alpha-D-Glucose 6-phosphate <=> D-Fructose 6-phosphate (R13199, EC 5.3.1.9). Catalysed by glucose-6-phosphate isomerase: pgi (MPQ_1344).
Step 10: alpha-D-Glucose 6-phosphate <=> beta-D-Glucose 6-phosphate (R02739, EC 5.3.1.9). Catalysed by glucose-6-phosphate isomerase: pgi.

## Reaction sequence 2
Step 1: Glycerone phosphate <=> D-Glyceraldehyde 3-phosphate. D-Glyceraldehyde 3-phosphate <=> Glycerone phosphate (R01015, EC 5.3.1.1). Catalysed by triosephosphate isomerase (TIM): tpiA (MPQ_0702).
Step 2: D-Glyceraldehyde 3-phosphate <=> 3-Phospho-D-glyceroyl phosphate. D-Glyceraldehyde 3-phosphate + Orthophosphate + NAD+ <=> 3-Phospho-D-glyceroyl phosphate + NADH + H+ (R01061, EC 1.2.1.12). Catalysed by glyceraldehyde 3-phosphate dehydrogenase (phosphorylating): gapA (MPQ_0506), MPQ_0662.
Step 3: 3-Phospho-D-glyceroyl phosphate <=> 3-Phospho-D-glycerate. ATP + 3-Phospho-D-glycerate <=> ADP + 3-Phospho-D-glyceroyl phosphate (R01512, EC 2.7.2.3). Catalysed by phosphoglycerate kinase: pgk (MPQ_0507).
Step 4: 3-Phospho-D-glycerate <=> 2-Phospho-D-glycerate. 2-Phospho-D-glycerate <=> 3-Phospho-D-glycerate (R01518, EC 5.4.2.12). Catalysed by 2,3-bisphosphoglycerate-independent phosphoglycerate mutase: gpmI (MPQ_0576).
Step 5: 2-Phospho-D-glycerate <=> Phosphoenolpyruvate. 2-Phospho-D-glycerate <=> Phosphoenolpyruvate + H2O (R00658, EC 4.2.1.11). Catalysed by enolase 1/2/3: eno (MPQ_0897).
Step 6: Phosphoenolpyruvate => Pyruvate. ATP + Pyruvate <=> ADP + Phosphoenolpyruvate (R00200, EC 2.7.1.40). Catalysed by pyruvate kinase: pykF (MPQ_0508).

## Reaction sequence 3
Step 1: beta-D-Glucose 6-phosphate => D-Glucono-1,5-lactone 6-phosphate. Reaction R02736 (zwf), as in step 1 of reaction sequence 1.
Step 2: D-Glucono-1,5-lactone 6-phosphate => 6-Phospho-D-gluconate. Reaction R02035 (nagB), as in step 2 of reaction sequence 1.
Step 3: 6-Phospho-D-gluconate => 2-Dehydro-3-deoxy-6-phospho-D-gluconate. 6-Phospho-D-gluconate <=> 2-Dehydro-3-deoxy-6-phospho-D-gluconate + H2O (R02036, EC 4.2.1.12). Catalysed by phosphogluconate dehydratase: MPQ_1911.
Step 4: 2-Dehydro-3-deoxy-6-phospho-D-gluconate <=> D-Glyceraldehyde 3-phosphate + Pyruvate (R05605, EC 4.1.2.14). Catalysed by 2-dehydro-3-deoxyphosphogluconate aldolase / (4S)-4-hydroxy-2-oxoglutarate aldolase: eda (MPQ_1910).

## Reaction sequence 4
Step 1: Oxaloacetate + Acetyl-CoA <=> Citrate. Citrate + CoA <=> Acetyl-CoA + H2O + Oxaloacetate (R00351, EC 2.3.3.1). Catalysed by citrate synthase: gltA (MPQ_0064).
Step 2: Citrate => Isocitrate. Citrate <=> cis-Aconitate + H2O (R01325, EC 4.2.1.3). Catalysed by aconitate hydratase 2 / 2-methylisocitrate dehydratase: acnB (MPQ_1038). Then: Isocitrate <=> cis-Aconitate + H2O (R01900, EC 4.2.1.3). Catalysed by aconitate hydratase 2 / 2-methylisocitrate dehydratase: acnB. Alternatively: Citrate <=> Isocitrate (R01324, EC 4.2.1.3). Catalysed by aconitate hydratase 2 / 2-methylisocitrate dehydratase: acnB.
Step 3: Isocitrate => 2-Oxoglutarate. Isocitrate + NADP+ <=> Oxalosuccinate + NADPH + H+ (R01899, EC 1.1.1.42). Catalysed by isocitrate dehydrogenase: icd (MPQ_0615). Then: Oxalosuccinate <=> 2-Oxoglutarate + CO2 (R00268, EC 1.1.1.42). Catalysed by isocitrate dehydrogenase: icd. Alternatively: Isocitrate + NADP+ <=> 2-Oxoglutarate + CO2 + NADPH + H+ (R00267, EC 1.1.1.42). Catalysed by isocitrate dehydrogenase: icd.

## Reaction sequence 5
Step 1: D-Fructose 6-phosphate <=> D-arabino-Hex-3-ulose 6-phosphate. D-arabino-Hex-3-ulose 6-phosphate <=> D-Fructose 6-phosphate (R05339, EC 5.3.1.27). Catalysed by 6-phospho-3-hexuloisomerase: MPQ_1560.
Step 2: D-arabino-Hex-3-ulose 6-phosphate <=> D-Ribulose 5-phosphate. D-Ribulose 5-phosphate + Formaldehyde <=> D-arabino-Hex-3-ulose 6-phosphate (R05338, EC 4.1.2.43). Catalysed by 3-hexulose-6-phosphate synthase: sgbH (MPQ_0281), MPQ_1561.
Step 3: D-Ribulose 5-phosphate <=> D-Ribose 5-phosphate. Reaction R01056 (rpiA, MPQ_1201), as in step 5 of reaction sequence 1.

## Reaction sequence 6
Step 1: L-Serine => O-Acetyl-L-serine. L-Serine + Acetyl-CoA <=> O-Acetyl-L-serine + CoA (R00586, EC 2.3.1.30). Catalysed by serine O-acetyltransferase: cysE (MPQ_1848), MPQ_2106.
Step 2: O-Acetyl-L-serine + Hydrogen sulfide => L-Cysteine. O-Acetyl-L-serine + Hydrogen sulfide <=> L-Cysteine + Acetate (R00897, EC 2.5.1.47). Catalysed by cysteine synthase: cysK (MPQ_0680).

## Reaction sequence 7 (genes listed for only part of it)
Step 1: CO2 + D-Ribulose 1,5-bisphosphate => 3-Phospho-D-glycerate. Reaction R00024. No gene is listed for this step.
Step 2: 3-Phospho-D-glycerate <=> 3-Phospho-D-glyceroyl phosphate. Reaction R01512 (pgk), as in step 3 of reaction sequence 2.
Step 3: 3-Phospho-D-glyceroyl phosphate <=> D-Glyceraldehyde 3-phosphate. Reaction R01061 (gapA, MPQ_0662), as in step 2 of reaction sequence 2.
Step 4: D-Glyceraldehyde 3-phosphate <=> Glycerone phosphate. Reaction R01015 (tpiA), as in step 1 of reaction sequence 2.
Step 5: D-Glyceraldehyde 3-phosphate + Glycerone phosphate <=> D-Fructose 1,6-bisphosphate. D-Fructose 1,6-bisphosphate <=> Glycerone phosphate + D-Glyceraldehyde 3-phosphate (R01068, EC 4.1.2.13). Catalysed by fructose-bisphosphate aldolase, class II: fba (MPQ_0509).
Step 6: D-Fructose 1,6-bisphosphate => D-Fructose 6-phosphate. D-Fructose 1,6-bisphosphate + H2O <=> D-Fructose 6-phosphate + Orthophosphate (R00762, EC 3.1.3.11). Catalysed by fructose-1,6-bisphosphatase I: fbp (MPQ_1862).
Step 7: D-Fructose 6-phosphate + D-Glyceraldehyde 3-phosphate <=> D-Erythrose 4-phosphate + D-Xylulose 5-phosphate. Reaction R01067 (tktA), as in step 8 of reaction sequence 1.
Step 8: D-Erythrose 4-phosphate + Glycerone phosphate => Sedoheptulose 1,7-bisphosphate. Sedoheptulose 1,7-bisphosphate <=> Glycerone phosphate + D-Erythrose 4-phosphate (R01829, EC 4.1.2.13). Catalysed by fructose-bisphosphate aldolase, class II: fba.
Step 9: From the product of step 7: D-Erythrose 4-phosphate + D-Fructose 6-phosphate <=> Sedoheptulose 7-phosphate + D-Glyceraldehyde 3-phosphate. Reaction R08575 (mipB), as in step 7 of reaction sequence 1.
Step 10: From the product of step 8: Sedoheptulose 1,7-bisphosphate => Sedoheptulose 7-phosphate. Reaction R01845. No gene is listed for this step.
Step 11: Sedoheptulose 7-phosphate + D-Glyceraldehyde 3-phosphate <=> D-Ribose 5-phosphate + D-Xylulose 5-phosphate. Reaction R01641 (tktA), as in step 6 of reaction sequence 1.
Step 12: D-Ribose 5-phosphate <=> D-Ribulose 5-phosphate. Reaction R01056 (rpiA, MPQ_1201), as in step 5 of reaction sequence 1.
Step 13: From the product of step 11: D-Xylulose 5-phosphate <=> D-Ribulose 5-phosphate. Reaction R01529 (rpe), as in step 4 of reaction sequence 1.
Step 14: D-Ribulose 5-phosphate => D-Ribulose 1,5-bisphosphate. Reaction R01523. No gene is listed for this step.

## Reaction sequence 8 (genes listed for only part of it)
Step 1: Acetyl-CoA + Oxaloacetate <=> Citrate. Reaction R00351 (gltA), as in step 1 of reaction sequence 4.
Step 2: Citrate => Isocitrate. Reaction R01325 (acnB), as in step 2 of reaction sequence 4. Then: Reaction R01900 (acnB), as in step 2 of reaction sequence 4. Alternatively: Reaction R01324 (acnB), as in step 2 of reaction sequence 4.
Step 3: Isocitrate => 2-Oxoglutarate. Reaction R01899 (icd), as in step 3 of reaction sequence 4. Then: Reaction R00268 (icd), as in step 3 of reaction sequence 4. Alternatively: Reaction R00267 (icd), as in step 3 of reaction sequence 4.
Step 4: 2-Oxoglutarate + Enzyme N6-(lipoyl)lysine => [Dihydrolipoyllysine-residue succinyltransferase] S-succinyldihydrolipoyllysine. Reaction R00621 then R03316 or R01700. No gene is listed for this step.
Step 5: [Dihydrolipoyllysine-residue succinyltransferase] S-succinyldihydrolipoyllysine => Succinyl-CoA + Enzyme N6-(dihydrolipoyl)lysine. Reaction R02570. No gene is listed for this step.
Step 6: Enzyme N6-(dihydrolipoyl)lysine => Enzyme N6-(lipoyl)lysine. Enzyme N6-(dihydrolipoyl)lysine + NAD+ <=> Enzyme N6-(lipoyl)lysine + NADH + H+ (R07618, EC 1.8.1.4). Catalysed by dihydrolipoyl dehydrogenase: lpd (MPQ_0690).
Step 7: Succinyl-CoA <=> Succinate. ATP + Succinate + CoA <=> ADP + Orthophosphate + Succinyl-CoA (R00405, EC 6.2.1.5). Catalysed by succinyl-CoA synthetase alpha subunit: sucD (MPQ_0945); succinyl-CoA synthetase beta subunit: sucC (MPQ_0944).
Step 8: Succinate <=> Fumarate. Reaction R02164. No gene is listed for this step.
Step 9: Fumarate <=> (S)-Malate. (S)-Malate <=> Fumarate + H2O (R01082, EC 4.2.1.2). Catalysed by fumarate hydratase, class I: ttdA (MPQ_0871).
Step 10: (S)-Malate => Oxaloacetate. (S)-Malate + Quinone <=> Oxaloacetate + Hydroquinone (R00361, EC 1.1.5.4). Catalysed by malate dehydrogenase (quinone): MPQ_0010.

## Reaction sequence 9 (genes listed for only part of it)
Step 1: Glycine + Lipoylprotein => [Protein]-S8-aminomethyldihydrolipoyllysine + CO2. Reaction R03425. No gene is listed for this step.
Step 2: [Protein]-S8-aminomethyldihydrolipoyllysine + Tetrahydrofolate <=> Dihydrolipoylprotein + 5,10-Methylenetetrahydrofolate + Ammonia (R04125, EC 2.1.2.10). Catalysed by glycine cleavage system T protein (aminomethyltransferase): MPQ_2414.
Step 3: Dihydrolipoylprotein => Lipoylprotein. Dihydrolipoylprotein + NAD+ <=> Lipoylprotein + NADH + H+ (R03815, EC 1.8.1.4). Catalysed by dihydrolipoyl dehydrogenase: lpd.
Step 4: From the substrate of step 2: Glycine + Tetrahydrofolate => Ammonia + 5,10-Methylenetetrahydrofolate. Glycine + Tetrahydrofolate + NAD+ <=> 5,10-Methylenetetrahydrofolate + Ammonia + CO2 + NADH + H+ (R01221, EC 1.4.1.27). Catalysed by dihydrolipoyl dehydrogenase: lpd; glycine cleavage system T protein (aminomethyltransferase): MPQ_2414; glycine cleavage system H protein: gcvH (MPQ_0254).

## Reaction sequence 10 (genes listed for only part of it)
Step 1: 3-Phospho-D-glycerate => 3-Phosphonooxypyruvate. Reaction R01513. No gene is listed for this step.
Step 2: 3-Phosphonooxypyruvate => O-Phospho-L-serine. O-Phospho-L-serine + 2-Oxoglutarate <=> 3-Phosphonooxypyruvate + L-Glutamate (R04173, EC 2.6.1.52). Catalysed by phosphoserine aminotransferase: serC (MPQ_1599).
Step 3: O-Phospho-L-serine => L-Serine. O-Phospho-L-serine + H2O <=> L-Serine + Orthophosphate (R00582, EC 3.1.3.3). Catalysed by phosphoserine phosphatase: serB (MPQ_0943).

## Reaction sequence 11 (genes listed for only part of it)
Step 1: Phosphoenolpyruvate => Oxaloacetate. Orthophosphate + Oxaloacetate <=> H2O + Phosphoenolpyruvate + CO2 (R00345, EC 4.1.1.31). Catalysed by phosphoenolpyruvate carboxylase: ppc (MPQ_1509).
Step 2: Oxaloacetate <=> (S)-Malate. Reaction R00343. No gene is listed for this step.
Step 3: (S)-Malate <=> Pyruvate + CO2. (S)-Malate + NADP+ <=> Pyruvate + CO2 + NADPH + H+ (R00216, EC 1.1.1.40). Catalysed by malate dehydrogenase (oxaloacetate-decarboxylating)(NADP+): sfcA (MPQ_2154).
Step 4: Pyruvate => Phosphoenolpyruvate. Reaction R00206. No gene is listed for this step.

## Further reactions
Acetyl-CoA => Malonyl-CoA. ATP + Acetyl-CoA + HCO3- <=> ADP + Orthophosphate + Malonyl-CoA (R00742, EC 6.4.1.2). Catalysed by acetyl-CoA carboxylase, biotin carboxylase subunit: accC (MPQ_0023); acetyl-CoA carboxylase carboxyl transferase subunit alpha: accA (MPQ_1749); acetyl-CoA carboxylase carboxyl transferase subunit beta: accD (MPQ_1609); acetyl-CoA carboxylase biotin carboxyl carrier protein: accB (MPQ_0024).
Pyruvate => Phosphoenolpyruvate. ATP + Pyruvate + H2O <=> AMP + Phosphoenolpyruvate + Orthophosphate (R00199, EC 2.7.9.2). Catalysed by pyruvate, water dikinase: ppsA (MPQ_2170).
Pyruvate => Oxaloacetate. ATP + Pyruvate + HCO3- <=> ADP + Orthophosphate + Oxaloacetate (R00344, EC 6.4.1.1). Catalysed by pyruvate carboxylase subunit A: MPQ_1465; pyruvate carboxylase subunit B: MPQ_1466.
alpha-D-Glucose => alpha-D-Glucose 6-phosphate. ATP + alpha-D-Glucose <=> ADP + alpha-D-Glucose 6-phosphate (R01786, EC 2.7.1.2). Catalysed by glucokinase: nagC (MPQ_1349).
Hydrogen peroxide => Oxygen. 2 Hydrogen peroxide <=> Oxygen + 2 H2O (R00009, EC 1.11.1.6). Catalysed by catalase: katE (MPQ_0554), MPQ_2149, MPQ_2614.
Glycine => L-Serine. 5,10-Methylenetetrahydrofolate + Glycine + H2O <=> Tetrahydrofolate + L-Serine (R00945, EC 2.1.2.1). Catalysed by glycine hydroxymethyltransferase: glyA (MPQ_0872).
CO2 <=> Formylmethanofuran. Formylmethanofuran + 2 Oxidized ferredoxin + H2O <=> Methanofuran + 2 Reduced ferredoxin + CO2 + 2 H+ (R03015, EC 1.2.7.12). Catalysed by formylmethanofuran dehydrogenase subunit A: fwdA (MPQ_1570); formylmethanofuran dehydrogenase subunit B: fwdB (MPQ_1569); formylmethanofuran dehydrogenase subunit C: fwdC (MPQ_1572).
Formylmethanofuran => 5-Formyl-5,6,7,8-tetrahydromethanopterin. Formylmethanofuran + 5,6,7,8-Tetrahydromethanopterin <=> Methanofuran + 5-Formyl-5,6,7,8-tetrahydromethanopterin (R03390, EC 2.3.1.101). Catalysed by formylmethanofuran--tetrahydromethanopterin N-formyltransferase: ftr (MPQ_1571).
5-Formyl-5,6,7,8-tetrahydromethanopterin <=> 5,10-Methenyltetrahydromethanopterin. 5,10-Methenyltetrahydromethanopterin + H2O <=> 5-Formyl-5,6,7,8-tetrahydromethanopterin + H+ (R03464, EC 3.5.4.27). Catalysed by methenyltetrahydromethanopterin cyclohydrolase: MPQ_1565.
Acetate => Acetyl-CoA. ATP + Acetate + CoA <=> AMP + Diphosphate + Acetyl-CoA (R00235, EC 6.2.1.1). Catalysed by acetyl-CoA synthetase: acs (MPQ_1644).
Formate + Tetrahydrofolate => 10-Formyltetrahydrofolate. Tetrahydrofolate + Formate + ATP <=> ADP + Orthophosphate + 10-Formyltetrahydrofolate (R00943, EC 6.3.4.3). Catalysed by formate--tetrahydrofolate ligase: mis1 (MPQ_0498).
10-Formyltetrahydrofolate => 5,10-Methenyltetrahydrofolate. 5,10-Methenyltetrahydrofolate + H2O <=> 10-Formyltetrahydrofolate + H+ (R01655, EC 3.5.4.9). Catalysed by methylenetetrahydrofolate dehydrogenase (NADP+) / methenyltetrahydrofolate cyclohydrolase: folD (MPQ_0082).
5,10-Methenyltetrahydrofolate => 5,10-Methylenetetrahydrofolate. 5,10-Methylenetetrahydrofolate + NADP+ <=> 5,10-Methenyltetrahydrofolate + NADPH (R01220, EC 1.5.1.5). Catalysed by methylenetetrahydrofolate dehydrogenase (NADP+) / methenyltetrahydrofolate cyclohydrolase: folD.
5,10-Methylenetetrahydrofolate => 5-Methyltetrahydrofolate. 5-Methyltetrahydrofolate + NAD+ <=> 5,10-Methylenetetrahydrofolate + NADH + H+ (R07168, EC 1.5.1.54). Catalysed by methylenetetrahydrofolate reductase (NADH): metF (MPQ_0191).
Methanol => Formaldehyde. Methanol + 2 Ferricytochrome cL <=> Formaldehyde + 2 Ferrocytochrome cL + 2 H+ (R01146, EC 1.1.2.7). Catalysed by methanol dehydrogenase (cytochrome c) subunit 1: MPQ_0771; methanol dehydrogenase (cytochrome c) subunit 2: MPQ_0774.
D-Ribose 5-phosphate <=> 5-Phospho-alpha-D-ribose 1-diphosphate. ATP + D-Ribose 5-phosphate <=> AMP + 5-Phospho-alpha-D-ribose 1-diphosphate (R01049, EC 2.7.6.1). Catalysed by ribose-phosphate pyrophosphokinase: prsA (MPQ_2035).
(Z)-But-2-ene-1,2,3-tricarboxylate <=> (2S,3R)-3-Hydroxybutane-1,2,3-tricarboxylate. (2S,3R)-3-Hydroxybutane-1,2,3-tricarboxylate <=> (Z)-But-2-ene-1,2,3-tricarboxylate + H2O (R04425, EC 4.2.1.99). Catalysed by aconitate hydratase 2 / 2-methylisocitrate dehydratase: acnB.
Pyruvate => Acetyl-CoA. Pyruvate + CoA + NAD+ <=> Acetyl-CoA + CO2 + NADH + H+ (R00209, EC 1.2.1.104). Catalysed by pyruvate dehydrogenase E1 component: aceE (MPQ_0692); dihydrolipoyl dehydrogenase: lpd; pyruvate dehydrogenase E2 component (dihydrolipoyllysine-residue acetyltransferase): aceF (MPQ_0691).
2-Oxoglutarate => Succinyl-CoA. 2-Oxoglutarate + CoA + NAD+ <=> Succinyl-CoA + CO2 + NADH + H+ (R08549, EC 1.2.1.105). Catalysed by dihydrolipoyl dehydrogenase: lpd.
alpha-D-Glucose 6-phosphate <=> beta-D-Fructose 6-phosphate (R02740, EC 5.3.1.9). Catalysed by glucose-6-phosphate isomerase: pgi.
L-Serine => Ammonia + Pyruvate. L-Serine <=> Pyruvate + Ammonia (R00220, EC 4.3.1.19). Catalysed by threonine dehydratase: ilvA (MPQ_0174).
Formylmethanofuran => Formate. Formylmethanofuran + H2O <=> Formate + Methanofuran (R08060, EC 1.2.7.12). Catalysed by formylmethanofuran dehydrogenase subunit A: fwdA; formylmethanofuran dehydrogenase subunit B: fwdB; formylmethanofuran dehydrogenase subunit C: fwdC.
Formate => CO2. Formate + NAD+ <=> H+ + CO2 + NADH (R00519, EC 1.17.1.9). Catalysed by formate dehydrogenase major subunit: MPQ_1247; formate dehydrogenase iron-sulfur subunit: MPQ_1246; formate dehydrogenase subunit delta: MPQ_1249; formate dehydrogenase subunit gamma: MPQ_1245.
5,10-Methylenetetrahydromethanopterin => 5,10-Methenyltetrahydromethanopterin. 5,10-Methylenetetrahydromethanopterin + NADP+ <=> 5,10-Methenyltetrahydromethanopterin + NADPH (R08059, EC 1.5.1.-). Catalysed by methylene-tetrahydromethanopterin dehydrogenase: MPQ_1567.
Dimethylamine => Methylamine. Dimethylamine + H2O + Electron-transferring flavoprotein <=> Methylamine + Formaldehyde + Reduced electron-transferring flavoprotein (R01588, EC 1.5.8.1). Catalysed by dimethylamine/trimethylamine dehydrogenase: MPQ_2403.
Trimethylamine => Dimethylamine. Trimethylamine + H2O + Electron-transferring flavoprotein <=> Dimethylamine + Formaldehyde + Reduced electron-transferring flavoprotein (R02511, EC 1.5.8.2). Catalysed by dimethylamine/trimethylamine dehydrogenase: MPQ_2403.
Formaldehyde => 5,10-Methylenetetrahydromethanopterin. 5,6,7,8-Tetrahydromethanopterin + Formaldehyde <=> 5,10-Methylenetetrahydromethanopterin + H2O (R08058, EC 4.2.1.147). Catalysed by 5,6,7,8-tetrahydromethanopterin hydro-lyase: MPQ_1558, MPQ_1559, MPQ_2354, MPQ_2546.
Formamide => Formate + Ammonia. Formamide + H2O <=> Formate + Ammonia (R00524, EC 3.5.1.49). Catalysed by formamidase: MPQ_0731.
D-Glucono-1,5-lactone => D-Gluconic acid. D-Glucono-1,5-lactone + H2O <=> D-Gluconic acid (R01519, EC 3.1.1.17). Catalysed by gluconolactonase: MPQ_0940.

Name of this pathway: Carbon metabolism - Methylovorus sp. MP688
KEGG pathway mep01200
Class: Pathway map

Carbon metabolism is the most basic aspect of life. This map presents an overall view of central carbon metabolism, where the number of carbons is shown for each compound denoted by a circle, excluding a cofactor (CoA, CoM, THF, or THMPT) that is replaced by an asterisk. The map contains carbon utilization pathways of glycolysis (map00010), pentose phosphate pathway (map00030), and citrate cycle (map00020), and six known carbon fixation pathways (map00710 and map00720) as well as some pathways of methane metabolism (map00680). The six carbon fixation pathways are: (1) reductive pentose phosphate cycle (Calvin cycle) in plants and cyanobacteria that perform oxygenic photosynthesis, (2) reductive citrate cycle in photosynthetic green sulfur bacteria and some chemolithoautotrophs, (3) 3-hydroxypropionate bi-cycle in photosynthetic green nonsulfur bacteria, two variants of 4-hydroxybutyrate pathways in Crenarchaeota called (4) hydroxypropionate-hydroxybutyrate cycle and (5) dicarboxylate-hydroxybutyrate cycle, and (6) reductive acetyl-CoA pathway in methanogenic bacteria.

## Modules complete in this genome
Cysteine biosynthesis, serine => cysteine (M00021)
Citrate cycle, first carbon oxidation, oxaloacetate => 2-oxoglutarate (M00010)
Glycolysis, core module involving three-carbon compounds (M00002)
Pentose phosphate pathway (Pentose phosphate cycle) (M00004)
PRPP biosynthesis, ribose-5P => PRPP (M00005)
Pentose phosphate pathway, oxidative phase, glucose-6P => ribulose-5P (M00006)
Pentose phosphate pathway, non-oxidative phase, fructose-6P => ribose-5P (M00007)
Entner-Doudoroff pathway, glucose-6P => glyceraldehyde-3P + pyruvate (M00008)
Pentose phosphate pathway, archaea, fructose-6P => ribose-5P (M00580)
Pyruvate oxidation, pyruvate => acetyl-CoA (M00307)
